Phenylalanine, tyrosine and tryptophan biosynthesis in an organism or community that the file does not name
Subsystem of GFM_TBhypometabat3219_SEED_model (celawson87/reverseEcology), a genome-scale metabolic model of an organism or community that the file does not name. It holds 12 reactions and 12 genes.
The model file names no subsystems; reactions are grouped by the subsystem or pathway that their identifiers have in BiGG, VMH, KEGG or MetaCyc, so a group may be only a fragment of its pathway.

1. Phosphoenolpyruvate:D-erythrose-4-phosphate (rxn01332_c0), EC 2.5.1.54
   D-Erythrose4-phosphate + H2O + Phosphoenolpyruvate → DAHP + H+ + Phosphate  (cytosol_0)
   Genes: unknown genes and kb|g.234901.CDS.146

2. 2-Dehydro-3-deoxy-D-arabino-heptonate 7-phosphate phosphate-lyase (rxn02212_c0), EC 4.6.1.3
   DAHP → H+ + 5-Dehydroquinate + Phosphate  (cytosol_0)
   Genes: kb|g.234901.CDS.429

3. 3-Dehydroquinate hydro-lyase (rxn02213_c0), EC 4.2.1.10
   5-Dehydroquinate → H2O + 3-Dehydroshikimate  (cytosol_0)
   Genes: kb|g.234901.CDS.428

4. 5-O-(1-Carboxyvinyl)-3-phosphoshikimate phosphate-lyase (rxn01255_c0), EC 4.2.3.5
   5-O--1-Carboxyvinyl-3-phosphoshikimate → H+ + Phosphate + Chorismate  (cytosol_0)
   Genes: kb|g.234901.CDS.431

5. Chorismate pyruvate-lyase (amino-accepting) (rxn00726_c0), EC 4.1.3.27
   NH3 + Chorismate → H+ + Pyruvate + H2O + Anthranilate  (cytosol_0)
   Genes: kb|g.234901.CDS.915 and kb|g.234901.CDS.914

6. N-(5-Phospho-D-ribosyl)anthranilate:pyrophosphate (rxn00791_c0), EC 2.4.2.18
   Anthranilate + PRPP → N-5-phosphoribosyl-anthranilate + PPi  (cytosol_0)
   Genes: kb|g.234901.CDS.913

7. N-(5-Phospho-beta-D-ribosyl)anthranilate ketol-isomerase (rxn02508_c0), EC 5.3.1.24
   N-5-phosphoribosyl-anthranilate ⇌ 1-(2-carboxyphenylamino)-1-deoxyribulose 5-phosphate  (cytosol_0)
   Genes: kb|g.234901.CDS.910

8. 1-(2-Carboxyphenylamino)-1-deoxy-D-ribulose-5-phosphate (rxn02507_c0), EC 4.1.1.48
   H+ + 1-(2-carboxyphenylamino)-1-deoxyribulose 5-phosphate → Indoleglycerol phosphate + H2O + CO2  (cytosol_0)
   Genes: kb|g.234901.CDS.911

9. (1S,2R)-1-C-(indol-3-yl)glycerol 3-phosphate (rxn01682_c0), EC 4.2.1.20
   Indoleglycerol phosphate ⇌ Glyceraldehyde3-phosphate + indol  (cytosol_0)
   Genes: kb|g.234901.CDS.405 and kb|g.234901.CDS.403

10. L-Serine hydro-lyase (adding indoleglycerol-phosphate) (rxn00474_c0), EC 4.2.1.20
   indol + L-Serine → L-Tryptophan + H2O  (cytosol_0)
   Genes: kb|g.234901.CDS.405 and kb|g.234901.CDS.403

11. Chorismate pyruvate-lyase (amino-accepting) (rxn00727_c0), EC 4.1.3.27
   L-Glutamine + Chorismate → H+ + Pyruvate + L-Glutamate + Anthranilate  (cytosol_0)
   Genes: kb|g.234901.CDS.915 and kb|g.234901.CDS.914

12. Chorismate pyruvatemutase (rxn01256_c0), EC 5.4.99.5
   Chorismate → Prephenate  (cytosol_0)
   Genes: kb|g.234901.CDS.1222